A KEGG organism pathway
Organism: Listeria monocytogenes WSLC1042 (serotype 4b) (Prokaryotes > Bacteria > Bacilli > Listeria)
Projected from a reference pathway through KEGG orthologs, so not all of it need apply to this organism.

[Genes]
AX24_14015: DNA-directed RNA polymerase subunit beta [K03043; EC 2.7.7.6]
AX24_14020: DNA-directed RNA polymerase subunit beta' [K03046; EC 2.7.7.6]
AX24_11040: DNA-directed RNA polymerase subunit alpha [K03040; EC 2.7.7.6]
AX24_06895: DNA-directed RNA polymerase subunit omega [K03060; EC 2.7.7.6]
AX24_10755: DNA-directed RNA polymerase subunit delta [K03048]

The pathway described above: RNA polymerase - Listeria monocytogenes WSLC1042 (serotype 4b)
KEGG pathway lmox03020
Class: Genetic Information Processing > Transcription
